One subsystem of Lactobacillus acetotolerans DSM 20749 = JCM 3825 (Tjmoutinho/Lactobacillus), a genome-scale metabolic model of Lactobacillus acetotolerans DSM 20749 = JCM 3825: 5 reactions and 7 genes.
The model file names no subsystems; reactions are grouped by the subsystem or pathway that their identifiers have in BiGG, VMH, KEGG or MetaCyc, so a group may be only a fragment of its pathway.

reaction | equation | compartment | EC | gene rule | PMID
Malonyl-CoA:pyruvate carboxytransferase | Pyruvate + Malonyl-CoA <=> Acetyl-CoA + Oxaloacetate | cytosol | 2.1.3.1 | 1423714_._4_._peg_._157 | -
(S)-2-Methyl-3-oxopropanoyl-CoA:pyruvate carboxyltransferase | Pyruvate + D-methylmalonyl-CoA <=> Oxaloacetate + Propionyl-CoA | cytosol | 2.1.3.1 | 1423714_._4_._peg_._157 | -
propanoyl-CoA:phosphate propanoyltransferase | Phosphate + Propionyl-CoA <=> CoA + Propionyl phosphate | cytosol | 2.3.1.-, 2.3.1.222, 2.3.1.8 | 1423714_._4_._peg_._654 | -
ATP:propanoate phosphotransferase | ATP + Propionate <=> ADP + Propionyl phosphate | cytosol | 2.7.2.1, 2.7.2.15 | 1423714_._4_._peg_._876 | -
2-Hydroxybutyrate:NAD+ oxidoreductase | NAD + 2-Hydroxybutyrate <=> NADH + H+ + 2-Oxobutyrate | cytosol | 1.1.1.27 | 1423714_._4_._peg_._537 or 1423714_._4_._peg_._604 or 1423714_._4_._peg_._903 or 1423714_._4_._peg_._943 | -

Subsystem: Propanoate metabolism